C3M10 (sirno/niche_expansion_data): Cysteine Metabolism
Organism: an organism or community that the file does not name
13 reactions and 23 genes.
The model file names no subsystems; reactions are grouped by the subsystem or pathway that their identifiers have in BiGG, VMH, KEGG or MetaCyc, so a group may be only a fragment of its pathway.

- Cys-Gly + H2O => L-Cysteine + Glycine in the cytosol. Alanyl aminopeptidase (cys-gly) (EC 3.4.13.18), encoded by SEED_fig_6666666_304727_peg_1874 or SEED_fig_6666666_304727_peg_4096 or SEED_fig_6666666_304727_peg_4349.
- O-Acetyl-L-serine + Reduced thioredoxin + Thiosulfate <=> Acetate + L-Cysteine + H+ + Sulfite + Oxidized thioredoxin in the cytosol. Cysteine synthase  Thiosulfate (EC 2.5.1.47, 2.5.1.49, 4.2.99.8), encoded by SEED_fig_6666666_304727_peg_3753.
- L-Cysteine + H2O => Hydrogen sulfide + Ammonium + Pyruvate in the cytosol. Cysteine Desulfhydrase (EC 4.4.1.8), encoded by SEED_fig_6666666_304727_peg_2410 or SEED_fig_6666666_304727_peg_2836 or SEED_fig_6666666_304727_peg_3590.
- O-Acetyl-L-serine + Hydrogen sulfide => Acetate + L-Cysteine + H+ in the cytosol. Cysteine synthase (EC 2.5.1.65), encoded by SEED_fig_6666666_304727_peg_1520 or SEED_fig_6666666_304727_peg_2393 or SEED_fig_6666666_304727_peg_3753.
- O-Acetyl-L-serine + Hydrogen sulfide => Acetate + L-Cysteine in the cytosol. Cysteine synthase (EC 2.5.1.47, 2.5.1.65), encoded by SEED_fig_6666666_304727_peg_3753.
- ATP + GTP + H2O + Sulfate => Adenosine 5'-phosphosulfate + GDP + Phosphate + Diphosphate in the cytosol. Sulfate adenyltransferase (EC 2.7.7.4), encoded by SEED_fig_6666666_304727_peg_1386 or SEED_fig_6666666_304727_peg_1387 or SEED_fig_6666666_304727_peg_2661 or SEED_fig_6666666_304727_peg_710 or SEED_fig_6666666_304727_peg_711 or (SEED_fig_6666666_304727_peg_2661 and SEED_fig_6666666_304727_peg_711) or (SEED_fig_6666666_304727_peg_710 and SEED_fig_6666666_304727_peg_711).
- Adenosine 5'-phosphosulfate + ATP => ADP + H+ + 3'-Phosphoadenylyl sulfate in the cytosol. Adenylyl-sulfate kinase (EC 2.7.1.25), encoded by SEED_fig_6666666_304727_peg_710 or SEED_fig_6666666_304727_peg_971.
- 3'-Phosphoadenylyl sulfate + Reduced thioredoxin => 2 H+ + Adenosine 3',5'-bisphosphate + Sulfite + Oxidized thioredoxin in the cytosol. Phosphoadenylyl-sulfate reductase (thioredoxin) (EC 1.8.4.8), encoded by SEED_fig_6666666_304727_peg_2461 or SEED_fig_6666666_304727_peg_3564 or SEED_fig_6666666_304727_peg_4195.
- H2O + Adenosine 3',5'-bisphosphate => AMP + Phosphate in the cytosol. 3',5'-bisphosphate nucleotidase (EC 3.1.3.7), encoded by SEED_fig_6666666_304727_peg_3869 or SEED_fig_6666666_304727_peg_4531.
- Glutaredoxin (reduced) + 3'-Phosphoadenylyl sulfate => Glutaredoxin (oxidized) + 2 H+ + Adenosine 3',5'-bisphosphate + Sulfite in the cytosol. Phosphoadenylyl-sulfate reductase (glutaredoxin) (EC 1.8.4.8), encoded by SEED_fig_6666666_304727_peg_4495.
- Acetyl-CoA + L-Serine <=> O-Acetyl-L-serine + Coenzyme A in the cytosol. Serine O-acetyltransferase (EC 2.3.1.30), encoded by SEED_fig_6666666_304727_peg_4022.
- O-Acetyl-L-serine + Thiosulfate => Acetate + S-Sulfo-L-cysteine in the cytosol. O-acetyl-L-serine sulfhydrylase (EC 2.5.1.47), encoded by SEED_fig_6666666_304727_peg_1145 or SEED_fig_6666666_304727_peg_3753.
- 2 Reduced glutathione + S-Sulfo-L-cysteine => L-Cysteine + Oxidized glutathione + H+ + Sulfite in the cytosol. S-sulfo-L-cysteine sulfite lyase, no gene assigned.

Genes: SEED_fig_6666666_304727_peg_710, SEED_fig_6666666_304727_peg_971, SEED_fig_6666666_304727_peg_3753, SEED_fig_6666666_304727_peg_1874, SEED_fig_6666666_304727_peg_4096, SEED_fig_6666666_304727_peg_4349, SEED_fig_6666666_304727_peg_3869, SEED_fig_6666666_304727_peg_4531, SEED_fig_6666666_304727_peg_2410, SEED_fig_6666666_304727_peg_2836, SEED_fig_6666666_304727_peg_3590, SEED_fig_6666666_304727_peg_1520, SEED_fig_6666666_304727_peg_2393, SEED_fig_6666666_304727_peg_2461, SEED_fig_6666666_304727_peg_3564, SEED_fig_6666666_304727_peg_4195, SEED_fig_6666666_304727_peg_4495, SEED_fig_6666666_304727_peg_1386, SEED_fig_6666666_304727_peg_1387, SEED_fig_6666666_304727_peg_2661, SEED_fig_6666666_304727_peg_711, SEED_fig_6666666_304727_peg_4022, SEED_fig_6666666_304727_peg_1145